Iron uptake and metabolism in an organism or community that the file does not name
Subsystem of SRR9275538.asm1 (Gibbons-Lab/2021_microbiome_course_data), a genome-scale metabolic model of an organism or community that the file does not name. It holds 6 reactions and 2 genes.
The model file names no subsystems; reactions are grouped by the subsystem or pathway that their identifiers have in BiGG, VMH, KEGG or MetaCyc, so a group may be only a fragment of its pathway.

1. Iron transport from ferric dicitrate via ABC system  periplasm
   ATP [cytosol] + Fe(III)dicitrate [periplasm] + H2O [cytosol] -> ADP [cytosol] + Fe(III)dicitrate [cytosol] + H+ [cytosol] + Phosphate [cytosol]
   Genes: k141_72_126

2. Ferric dicitrate chelation
   2 Citrate + Iron (Fe3+) <-> Fe(III)dicitrate  (cytosol)
   Genes: none (spontaneous)

3. Ferrypioverdine  Pputida specific  Ton dependent transport
   Ferrypyoverdine P putida KT2440 specific [extracellular space] + H+ [periplasm] -> Ferrypyoverdine P putida KT2440 specific [periplasm] + H+ [cytosol]

4. Ferrypyoverdine  dissociation reduction  Pputida specific
   2 Ferrypyoverdine P putida KT2440 specific + Reduced pyrroloquinoline-quinone <-> 2 Fe2+ + 2 H+ + Pyrroloquinoline-quinone + 2 Pyoverdine P putida specific  (periplasm)

5. Pyoverdine export system
   ATP [cytosol] + H2O [cytosol] + Pyoverdine P putida specific [periplasm] -> ADP [cytosol] + H+ [cytosol] + Phosphate [cytosol] + Pyoverdine P putida specific [extracellular space]
   Genes: k141_84_175

6. Ferripyoverdine complex formation  P putida KT2440 specific
   Iron (Fe3+) + Pyoverdine P putida specific <-> Ferrypyoverdine P putida KT2440 specific  (extracellular space)
   Genes: none (spontaneous)